One subsystem of Model Exported from COBRA Toolbox (hongzhonglu/yeast_GEM_multi_omics_analysis), a genome-scale metabolic model of Saccharomyces cerevisiae S288C: 40 reactions and 3 genes.

reaction | equation | compartment | EC | gene rule | PMID
diglyceride (1-16:0, 2-16:1) transport, ER membrane-Golgi membrane | diglyceride (1-16:0, 2-16:1) (s_2967) ⇌ diglyceride (1-16:0, 2-16:1) (s_2996) | cytoplasm | - | - | -
diglyceride (1-16:1, 2-16:1) transport, ER membrane-Golgi membrane | diglyceride (1-16:1, 2-16:1) (s_2969) ⇌ diglyceride (1-16:1, 2-16:1) (s_3000) | cytoplasm | - | - | -
diglyceride (1-18:0, 2-16:1) transport, ER membrane-Golgi membrane | diglyceride (1-18:0, 2-16:1) (s_2971) ⇌ diglyceride (1-18:0, 2-16:1) (s_3004) | cytoplasm | - | - | -
diglyceride (1-18:1, 2-16:1) transport, ER membrane-Golgi membrane | diglyceride (1-18:1, 2-16:1) (s_2973) ⇌ diglyceride (1-18:1, 2-16:1) (s_3008) | cytoplasm | - | - | -
diglyceride (1-16:0, 2-18:1) transport, ER membrane-Golgi membrane | diglyceride (1-16:0, 2-18:1) (s_2968) ⇌ diglyceride (1-16:0, 2-18:1) (s_2998) | cytoplasm | - | - | -
diglyceride (1-16:1, 2-18:1) transport, ER membrane-Golgi membrane | diglyceride (1-16:1, 2-18:1) (s_2970) ⇌ diglyceride (1-16:1, 2-18:1) (s_3002) | cytoplasm | - | - | -
diglyceride (1-18:0, 2-18:1) transport, ER membrane-Golgi membrane | diglyceride (1-18:0, 2-18:1) (s_2972) ⇌ diglyceride (1-18:0, 2-18:1) (s_3006) | cytoplasm | - | - | -
diglyceride (1-18:1, 2-18:1) transport, ER membrane-Golgi membrane | diglyceride (1-18:1, 2-18:1) (s_2974) ⇌ diglyceride (1-18:1, 2-18:1) (s_3010) | cytoplasm | - | - | -
phosphatidate (1-16:0, 2-16:1) transport, ER membrane-Golgi membrane | phosphatidate (1-16:0, 2-16:1) (s_2954) ⇌ phosphatidate (1-16:0, 2-16:1) (s_2993) | cytoplasm | - | - | -
phosphatidate (1-16:1, 2-16:1) transport, ER membrane-Golgi membrane | phosphatidate (1-16:1, 2-16:1) (s_2956) ⇌ phosphatidate (1-16:1, 2-16:1) (s_2999) | cytoplasm | - | - | -
phosphatidate (1-18:0, 2-16:1) transport, ER membrane-Golgi membrane | phosphatidate (1-18:0, 2-16:1) (s_2958) ⇌ phosphatidate (1-18:0, 2-16:1) (s_3003) | cytoplasm | - | - | -
phosphatidate (1-18:1, 2-16:1) transport, ER membrane-Golgi membrane | phosphatidate (1-18:1, 2-16:1) (s_2960) ⇌ phosphatidate (1-18:1, 2-16:1) (s_3007) | cytoplasm | - | - | -
phosphatidate (1-16:0, 2-18:1) transport, ER membrane-Golgi membrane | phosphatidate (1-16:0, 2-18:1) (s_2955) ⇌ phosphatidate (1-16:0, 2-18:1) (s_2997) | cytoplasm | - | - | -
phosphatidate (1-16:1, 2-18:1) transport, ER membrane-Golgi membrane | phosphatidate (1-16:1, 2-18:1) (s_2957) ⇌ phosphatidate (1-16:1, 2-18:1) (s_3001) | cytoplasm | - | - | -
phosphatidate (1-18:0, 2-18:1) transport, ER membrane-Golgi membrane | phosphatidate (1-18:0, 2-18:1) (s_2959) ⇌ phosphatidate (1-18:0, 2-18:1) (s_3005) | cytoplasm | - | - | -
phosphatidate (1-18:1, 2-18:1) transport, ER membrane-Golgi membrane | phosphatidate (1-18:1, 2-18:1) (s_2961) ⇌ phosphatidate (1-18:1, 2-18:1) (s_3009) | cytoplasm | - | - | -
1-phosphatidyl-1D-myo-inositol (1-16:0, 2-16:1) transport, ER membrane-Golgi membrane | 1-phosphatidyl-1D-myo-inositol (1-16:0, 2-16:1) (s_3118) ⇌ 1-phosphatidyl-1D-myo-inositol (1-16:0, 2-16:1) (s_3358) | cytoplasm | - | - | -
1-phosphatidyl-1D-myo-inositol (1-16:1, 2-16:1) transport, ER membrane-Golgi membrane | 1-phosphatidyl-1D-myo-inositol (1-16:1, 2-16:1) (s_3119) ⇌ 1-phosphatidyl-1D-myo-inositol (1-16:1, 2-16:1) (s_3362) | cytoplasm | - | - | -
1-phosphatidyl-1D-myo-inositol (1-18:0, 2-16:1) transport, ER membrane-Golgi membrane | 1-phosphatidyl-1D-myo-inositol (1-18:0, 2-16:1) (s_3120) ⇌ 1-phosphatidyl-1D-myo-inositol (1-18:0, 2-16:1) (s_3364) | cytoplasm | - | - | -
1-phosphatidyl-1D-myo-inositol (1-18:1, 2-16:1) transport, ER membrane-Golgi membrane | 1-phosphatidyl-1D-myo-inositol (1-18:1, 2-16:1) (s_3121) ⇌ 1-phosphatidyl-1D-myo-inositol (1-18:1, 2-16:1) (s_3366) | cytoplasm | - | - | -
1-phosphatidyl-1D-myo-inositol (1-16:0, 2-18:1) transport, ER membrane-Golgi membrane | 1-phosphatidyl-1D-myo-inositol (1-16:0, 2-18:1) (s_3122) ⇌ 1-phosphatidyl-1D-myo-inositol (1-16:0, 2-18:1) (s_3368) | cytoplasm | - | - | -
1-phosphatidyl-1D-myo-inositol (1-16:1, 2-18:1) transport, ER membrane-Golgi membrane | 1-phosphatidyl-1D-myo-inositol (1-16:1, 2-18:1) (s_3123) ⇌ 1-phosphatidyl-1D-myo-inositol (1-16:1, 2-18:1) (s_3370) | cytoplasm | - | - | -
1-phosphatidyl-1D-myo-inositol (1-18:0, 2-18:1) transport, ER membrane-Golgi membrane | 1-phosphatidyl-1D-myo-inositol (1-18:0, 2-18:1) (s_3124) ⇌ 1-phosphatidyl-1D-myo-inositol (1-18:0, 2-18:1) (s_3372) | cytoplasm | - | - | -
1-phosphatidyl-1D-myo-inositol (1-18:1, 2-18:1) transport, ER membrane-Golgi membrane | 1-phosphatidyl-1D-myo-inositol (1-18:1, 2-18:1) (s_3125) ⇌ 1-phosphatidyl-1D-myo-inositol (1-18:1, 2-18:1) (s_3374) | cytoplasm | - | - | -
phosphatidyl-L-serine (1-16:0, 2-16:1) transport, ER membrane-Golgi membrane | phosphatidyl-L-serine (1-16:0, 2-16:1) (s_3109) ⇌ phosphatidyl-L-serine (1-16:0, 2-16:1) (s_3145) | cytoplasm | - | NEO1 [YIL048W] or DNF3 [YMR162C] | -
phosphatidyl-L-serine (1-16:1, 2-16:1) transport, ER membrane-Golgi membrane | phosphatidyl-L-serine (1-16:1, 2-16:1) (s_3110) ⇌ phosphatidyl-L-serine (1-16:1, 2-16:1) (s_3149) | cytoplasm | - | NEO1 [YIL048W] or DNF3 [YMR162C] | -
phosphatidyl-L-serine (1-18:0, 2-16:1) transport, ER membrane-Golgi membrane | phosphatidyl-L-serine (1-18:0, 2-16:1) (s_3111) ⇌ phosphatidyl-L-serine (1-18:0, 2-16:1) (s_3151) | cytoplasm | - | NEO1 [YIL048W] or DNF3 [YMR162C] | -
phosphatidyl-L-serine (1-18:1, 2-16:1) transport, ER membrane-Golgi membrane | phosphatidyl-L-serine (1-18:1, 2-16:1) (s_3112) ⇌ phosphatidyl-L-serine (1-18:1, 2-16:1) (s_3153) | cytoplasm | - | NEO1 [YIL048W] or DNF3 [YMR162C] | -
phosphatidyl-L-serine (1-16:0, 2-18:1) transport, ER membrane-Golgi membrane | phosphatidyl-L-serine (1-16:0, 2-18:1) (s_3113) ⇌ phosphatidyl-L-serine (1-16:0, 2-18:1) (s_3155) | cytoplasm | - | NEO1 [YIL048W] or DNF3 [YMR162C] | -
phosphatidyl-L-serine (1-16:1, 2-18:1) transport, ER membrane-Golgi membrane | phosphatidyl-L-serine (1-16:1, 2-18:1) (s_3114) ⇌ phosphatidyl-L-serine (1-16:1, 2-18:1) (s_3157) | cytoplasm | - | NEO1 [YIL048W] or DNF3 [YMR162C] | -
phosphatidyl-L-serine (1-18:0, 2-18:1) transport, ER membrane-Golgi membrane | phosphatidyl-L-serine (1-18:0, 2-18:1) (s_3115) ⇌ phosphatidyl-L-serine (1-18:0, 2-18:1) (s_3159) | cytoplasm | - | NEO1 [YIL048W] or DNF3 [YMR162C] | -
phosphatidyl-L-serine (1-18:1, 2-18:1) transport, ER membrane-Golgi membrane | phosphatidyl-L-serine (1-18:1, 2-18:1) (s_3116) ⇌ phosphatidyl-L-serine (1-18:1, 2-18:1) (s_3161) | cytoplasm | - | NEO1 [YIL048W] or DNF3 [YMR162C] | -
phosphatidylethanolamine (1-16:0, 2-16:1) transport, Golgi membrane-ER membrane | phosphatidylethanolamine (1-16:0, 2-16:1) (s_3148) ⇌ phosphatidylethanolamine (1-16:0, 2-16:1) (s_3181) | cytoplasm | - | DRS2 [YAL026C] | -
phosphatidylethanolamine (1-16:1, 2-16:1) transport, Golgi membrane-ER membrane | phosphatidylethanolamine (1-16:1, 2-16:1) (s_3150) ⇌ phosphatidylethanolamine (1-16:1, 2-16:1) (s_3185) | cytoplasm | - | DRS2 [YAL026C] | -
phosphatidylethanolamine (1-18:0, 2-16:1) transport, Golgi membrane-ER membrane | phosphatidylethanolamine (1-18:0, 2-16:1) (s_3152) ⇌ phosphatidylethanolamine (1-18:0, 2-16:1) (s_3187) | cytoplasm | - | DRS2 [YAL026C] | -
phosphatidylethanolamine (1-18:1, 2-16:1) transport, Golgi membrane-ER membrane | phosphatidylethanolamine (1-18:1, 2-16:1) (s_3154) ⇌ phosphatidylethanolamine (1-18:1, 2-16:1) (s_3189) | cytoplasm | - | DRS2 [YAL026C] | -
phosphatidylethanolamine (1-16:0, 2-18:1) transport, Golgi membrane-ER membrane | phosphatidylethanolamine (1-16:0, 2-18:1) (s_3156) ⇌ phosphatidylethanolamine (1-16:0, 2-18:1) (s_3191) | cytoplasm | - | DRS2 [YAL026C] | -
phosphatidylethanolamine (1-16:1, 2-18:1) transport, Golgi membrane-ER membrane | phosphatidylethanolamine (1-16:1, 2-18:1) (s_3158) ⇌ phosphatidylethanolamine (1-16:1, 2-18:1) (s_3193) | cytoplasm | - | DRS2 [YAL026C] | -
phosphatidylethanolamine (1-18:0, 2-18:1) transport, Golgi membrane-ER membrane | phosphatidylethanolamine (1-18:0, 2-18:1) (s_3160) ⇌ phosphatidylethanolamine (1-18:0, 2-18:1) (s_3195) | cytoplasm | - | DRS2 [YAL026C] | -
phosphatidylethanolamine (1-18:1, 2-18:1) transport, Golgi membrane-ER membrane | phosphatidylethanolamine (1-18:1, 2-18:1) (s_3162) ⇌ phosphatidylethanolamine (1-18:1, 2-18:1) (s_3197) | cytoplasm | - | DRS2 [YAL026C] | -

Subsystem: Transport [erm, gm]